Transport in an organism or community that the file does not name (part 6 of 12)
Subsystem of agita_genomic (mishakula-group/Dechloromonas_agitata_GSM), a genome-scale metabolic model of an organism or community that the file does not name. It holds 1442 reactions and 843 genes.
The model file names no subsystems; reactions are grouped by the subsystem or pathway that their identifiers have in BiGG, VMH, KEGG or MetaCyc, so a group may be only a fragment of its pathway.

540. Xanthosine-e0 Transfer (agitata_TF_xtsn_agitata_e)
   Xanthosine0 [agitata_e] + 0.01 agitata_TF_xtsn_agitata_e upper bound [fraction_reaction] <-> Xanthosine0 [medium] + 0.01 agitata_TF_xtsn_agitata_e lower bound [fraction_reaction]

541. L-Fucose-e0 Transfer (agitata_TF_cpd00751_agitata_e0_agitata_e)
   L-Fucose0 [agitata_e] + 0.01 agitata_TF_cpd00751_agitata_e0_agitata_e upper bound [fraction_reaction] <-> L-Fucose [medium] + 0.01 agitata_TF_cpd00751_agitata_e0_agitata_e lower bound [fraction_reaction]

542. L-Alanine-e0 Transfer (agitata_TF_ala__L_agitata_e)
   L-Alanine0 [agitata_e] + 0.01 agitata_TF_ala__L_agitata_e upper bound [fraction_reaction] <-> L-Alanine0 [medium] + 0.01 agitata_TF_ala__L_agitata_e lower bound [fraction_reaction]

543. Cl--e0 Transfer (agitata_TF_cl_agitata_e)
   Cl-0 [agitata_e] + 0.01 agitata_TF_cl_agitata_e upper bound [fraction_reaction] <-> Cl-0 [medium] + 0.01 agitata_TF_cl_agitata_e lower bound [fraction_reaction]

544. Cl(-) exchange (mcaps_TF_cl_mcaps_e)
   0.01 mcaps_TF_cl_mcaps_e upper bound [fraction_reaction] + Cl(-) [mcaps_e] <-> 0.01 mcaps_TF_cl_mcaps_e lower bound [fraction_reaction] + Cl-0 [medium]

545. Cyanate-e0 Transfer (agitata_TF_cynt_agitata_e)
   Cyanate0 [agitata_e] + 0.01 agitata_TF_cynt_agitata_e upper bound [fraction_reaction] <-> Cyanate0 [medium] + 0.01 agitata_TF_cynt_agitata_e lower bound [fraction_reaction]

546. Deoxyguanosine-e0 Transfer (agitata_TF_dgsn_agitata_e)
   Deoxyguanosine0 [agitata_e] + 0.01 agitata_TF_dgsn_agitata_e upper bound [fraction_reaction] <-> Deoxyguanosine0 [medium] + 0.01 agitata_TF_dgsn_agitata_e lower bound [fraction_reaction]

547. Decanoate-e0 Transfer (agitata_TF_cpd01107_agitata_e0_agitata_e)
   Decanoate0 [agitata_e] + 0.01 agitata_TF_cpd01107_agitata_e0_agitata_e upper bound [fraction_reaction] <-> Decanoate [medium] + 0.01 agitata_TF_cpd01107_agitata_e0_agitata_e lower bound [fraction_reaction]

548. Myristic acid-e0 Transfer (agitata_TF_cpd03847_agitata_e0_agitata_e)
   Myristic acid0 [agitata_e] + 0.01 agitata_TF_cpd03847_agitata_e0_agitata_e upper bound [fraction_reaction] <-> Myristic acid [medium] + 0.01 agitata_TF_cpd03847_agitata_e0_agitata_e lower bound [fraction_reaction]

549. tetradecenoate-e0 Transfer (agitata_TF_cpd15298_agitata_e0_agitata_e)
   tetradecenoate0 [agitata_e] + 0.01 agitata_TF_cpd15298_agitata_e0_agitata_e upper bound [fraction_reaction] <-> tetradecenoate [medium] + 0.01 agitata_TF_cpd15298_agitata_e0_agitata_e lower bound [fraction_reaction]

550. Palmitate-e0 Transfer (agitata_TF_hdca_agitata_e)
   Palmitate0 [agitata_e] + 0.01 agitata_TF_hdca_agitata_e upper bound [fraction_reaction] <-> Palmitate0 [medium] + 0.01 agitata_TF_hdca_agitata_e lower bound [fraction_reaction]

551. hexadecenoate-e0 Transfer (agitata_TF_cpd15237_agitata_e0_agitata_e)
   hexadecenoate0 [agitata_e] + 0.01 agitata_TF_cpd15237_agitata_e0_agitata_e upper bound [fraction_reaction] <-> hexadecenoate [medium] + 0.01 agitata_TF_cpd15237_agitata_e0_agitata_e lower bound [fraction_reaction]

552. ocdca-e0 Transfer (agitata_TF_ocdca_agitata_e)
   ocdca0 [agitata_e] + 0.01 agitata_TF_ocdca_agitata_e upper bound [fraction_reaction] <-> ocdca0 [medium] + 0.01 agitata_TF_ocdca_agitata_e lower bound [fraction_reaction]

553. octadecenoate-e0 Transfer (agitata_TF_cpd15269_agitata_e0_agitata_e)
   octadecenoate0 [agitata_e] + 0.01 agitata_TF_cpd15269_agitata_e0_agitata_e upper bound [fraction_reaction] <-> octadecenoate [medium] + 0.01 agitata_TF_cpd15269_agitata_e0_agitata_e lower bound [fraction_reaction]

554. Hexanoate-e0 Transfer (agitata_TF_hxa_agitata_e)
   Hexanoate0 [agitata_e] + 0.01 agitata_TF_hxa_agitata_e upper bound [fraction_reaction] <-> Hexanoate0 [medium] + 0.01 agitata_TF_hxa_agitata_e lower bound [fraction_reaction]

555. octanoate-e0 Transfer (agitata_TF_octa_agitata_e)
   octanoate0 [agitata_e] + 0.01 agitata_TF_octa_agitata_e upper bound [fraction_reaction] <-> octanoate0 [medium] + 0.01 agitata_TF_octa_agitata_e lower bound [fraction_reaction]

556. Maltotetraose-e0 Transfer (agitata_TF_maltttr_agitata_e)
   Maltotetraose0 [agitata_e] + 0.01 agitata_TF_maltttr_agitata_e upper bound [fraction_reaction] <-> Maltotetraose0 [medium] + 0.01 agitata_TF_maltttr_agitata_e lower bound [fraction_reaction]

557. Mg-e0 Transfer (agitata_TF_mg2_agitata_e)
   Mg0 [agitata_e] + 0.01 agitata_TF_mg2_agitata_e upper bound [fraction_reaction] <-> Mg0 [medium] + 0.01 agitata_TF_mg2_agitata_e lower bound [fraction_reaction]

558. Mg(2+) exchange (mcaps_TF_mg2_mcaps_e)
   0.01 mcaps_TF_mg2_mcaps_e upper bound [fraction_reaction] + Mg(2+) [mcaps_e] <-> 0.01 mcaps_TF_mg2_mcaps_e lower bound [fraction_reaction] + Mg0 [medium]

559. Thiamin-e0 Transfer (agitata_TF_thm_agitata_e)
   Thiamin0 [agitata_e] + 0.01 agitata_TF_thm_agitata_e upper bound [fraction_reaction] <-> Thiamin0 [medium] + 0.01 agitata_TF_thm_agitata_e lower bound [fraction_reaction]

560. 4-Hydroxyphenylacetate-e0 Transfer (agitata_TF_4hoxpac_agitata_e)
   4-Hydroxyphenylacetate0 [agitata_e] + 0.01 agitata_TF_4hoxpac_agitata_e upper bound [fraction_reaction] <-> 4-Hydroxyphenylacetate0 [medium] + 0.01 agitata_TF_4hoxpac_agitata_e lower bound [fraction_reaction]

561. D-Arabinose-e0 Transfer (agitata_TF_arab__D_agitata_e)
   D-Arabinose0 [agitata_e] + 0.01 agitata_TF_arab__D_agitata_e upper bound [fraction_reaction] <-> D-Arabinose0 [medium] + 0.01 agitata_TF_arab__D_agitata_e lower bound [fraction_reaction]

562. CoA-e0 Transfer (agitata_TF_coa_agitata_e)
   CoA0 [agitata_e] + 0.01 agitata_TF_coa_agitata_e upper bound [fraction_reaction] <-> CoA0 [medium] + 0.01 agitata_TF_coa_agitata_e lower bound [fraction_reaction]

563. TRHL-e0 Transfer (agitata_TF_tre_agitata_e)
   TRHL0 [agitata_e] + 0.01 agitata_TF_tre_agitata_e upper bound [fraction_reaction] <-> TRHL0 [medium] + 0.01 agitata_TF_tre_agitata_e lower bound [fraction_reaction]

564. L-Serine-e0 Transfer (agitata_TF_ser__L_agitata_e)
   L-Serine0 [agitata_e] + 0.01 agitata_TF_ser__L_agitata_e upper bound [fraction_reaction] <-> L-Serine0 [medium] + 0.01 agitata_TF_ser__L_agitata_e lower bound [fraction_reaction]

565. L-serine exchange (mcaps_TF_ser__L_mcaps_e)
   0.01 mcaps_TF_ser__L_mcaps_e upper bound [fraction_reaction] + L-serine [mcaps_e] <-> 0.01 mcaps_TF_ser__L_mcaps_e lower bound [fraction_reaction] + L-Serine0 [medium]

566. Maltodextrin-e0 Transfer (agitata_TF_cpd11976_agitata_e0_agitata_e)
   Maltodextrin0 [agitata_e] + 0.01 agitata_TF_cpd11976_agitata_e0_agitata_e upper bound [fraction_reaction] <-> Maltodextrin [medium] + 0.01 agitata_TF_cpd11976_agitata_e0_agitata_e lower bound [fraction_reaction]

567. Nicotinamide-e0 Transfer (agitata_TF_ncam_agitata_e)
   Nicotinamide0 [agitata_e] + 0.01 agitata_TF_ncam_agitata_e upper bound [fraction_reaction] <-> Nicotinamide0 [medium] + 0.01 agitata_TF_ncam_agitata_e lower bound [fraction_reaction]

568. Benzoate-e0 Transfer (agitata_TF_bz_agitata_e)
   Benzoate0 [agitata_e] + 0.01 agitata_TF_bz_agitata_e upper bound [fraction_reaction] <-> Benzoate0 [medium] + 0.01 agitata_TF_bz_agitata_e lower bound [fraction_reaction]

569. Taurine-e0 Transfer (agitata_TF_taur_agitata_e)
   Taurine0 [agitata_e] + 0.01 agitata_TF_taur_agitata_e upper bound [fraction_reaction] <-> Taurine0 [medium] + 0.01 agitata_TF_taur_agitata_e lower bound [fraction_reaction]

570. Itaconate-e0 Transfer (agitata_TF_itacon_agitata_e)
   Itaconate0 [agitata_e] + 0.01 agitata_TF_itacon_agitata_e upper bound [fraction_reaction] <-> Itaconate0 [medium] + 0.01 agitata_TF_itacon_agitata_e lower bound [fraction_reaction]

571. Cytochrome c3+-e0 Transfer (agitata_TF_ficytC_agitata_e)
   Cytochrome c3+0 [agitata_e] + 0.01 agitata_TF_ficytC_agitata_e upper bound [fraction_reaction] <-> Cytochrome c3+0 [medium] + 0.01 agitata_TF_ficytC_agitata_e lower bound [fraction_reaction]

572. Ubiquinol-8-e0 Transfer (agitata_TF_q8h2_agitata_e)
   Ubiquinol-80 [agitata_e] + 0.01 agitata_TF_q8h2_agitata_e upper bound [fraction_reaction] <-> Ubiquinol-80 [medium] + 0.01 agitata_TF_q8h2_agitata_e lower bound [fraction_reaction]

573. Ubiquinone-8-e0 Transfer (agitata_TF_q8_agitata_e)
   Ubiquinone-80 [agitata_e] + 0.01 agitata_TF_q8_agitata_e upper bound [fraction_reaction] <-> Ubiquinone-80 [medium] + 0.01 agitata_TF_q8_agitata_e lower bound [fraction_reaction]

574. mql7-e0 Transfer (agitata_TF_cpd11451_agitata_e0_agitata_e)
   mql70 [agitata_e] + 0.01 agitata_TF_cpd11451_agitata_e0_agitata_e upper bound [fraction_reaction] <-> mql70 [medium] + 0.01 agitata_TF_cpd11451_agitata_e0_agitata_e lower bound [fraction_reaction]

575. methylmenaquinone 7-e0 Transfer (agitata_TF_cpd17027_agitata_e0_agitata_e)
   methylmenaquinone 70 [agitata_e] + 0.01 agitata_TF_cpd17027_agitata_e0_agitata_e upper bound [fraction_reaction] <-> methylmenaquinone 7 [medium] + 0.01 agitata_TF_cpd17027_agitata_e0_agitata_e lower bound [fraction_reaction]

576. Arsenate-e0 Transfer (agitata_TF_aso4_agitata_e)
   Arsenate0 [agitata_e] + 0.01 agitata_TF_aso4_agitata_e upper bound [fraction_reaction] <-> Arsenate0 [medium] + 0.01 agitata_TF_aso4_agitata_e lower bound [fraction_reaction]

577. GABA-e0 Transfer (agitata_TF_4abut_agitata_e)
   GABA0 [agitata_e] + 0.01 agitata_TF_4abut_agitata_e upper bound [fraction_reaction] <-> GABA0 [medium] + 0.01 agitata_TF_4abut_agitata_e lower bound [fraction_reaction]

578. D-Mannose-e0 Transfer (agitata_TF_man_agitata_e)
   D-Mannose0 [agitata_e] + 0.01 agitata_TF_man_agitata_e upper bound [fraction_reaction] <-> D-Mannose0 [medium] + 0.01 agitata_TF_man_agitata_e lower bound [fraction_reaction]

579. D-Mannitol-e0 Transfer (agitata_TF_mnl_agitata_e)
   D-Mannitol0 [agitata_e] + 0.01 agitata_TF_mnl_agitata_e upper bound [fraction_reaction] <-> D-Mannitol0 [medium] + 0.01 agitata_TF_mnl_agitata_e lower bound [fraction_reaction]

580. Stachyose-e0 Transfer (agitata_TF_stchs_agitata_e)
   Stachyose0 [agitata_e] + 0.01 agitata_TF_stchs_agitata_e upper bound [fraction_reaction] <-> Stachyose0 [medium] + 0.01 agitata_TF_stchs_agitata_e lower bound [fraction_reaction]

581. Maltotridecaose-e0 Transfer (agitata_TF_cpd90008_agitata_e0_agitata_e)
   Maltotridecaose0 [agitata_e] + 0.01 agitata_TF_cpd90008_agitata_e0_agitata_e upper bound [fraction_reaction] <-> Maltotridecaose0 [medium] + 0.01 agitata_TF_cpd90008_agitata_e0_agitata_e lower bound [fraction_reaction]

582. Maltooctaose-e0 Transfer (agitata_TF_cpd90005_agitata_e0_agitata_e)
   Maltooctaose0 [agitata_e] + 0.01 agitata_TF_cpd90005_agitata_e0_agitata_e upper bound [fraction_reaction] <-> Maltooctaose0 [medium] + 0.01 agitata_TF_cpd90005_agitata_e0_agitata_e lower bound [fraction_reaction]

583. Maltohexaose-e0 Transfer (agitata_TF_cpd90007_agitata_e0_agitata_e)
   Maltohexaose0 [agitata_e] + 0.01 agitata_TF_cpd90007_agitata_e0_agitata_e upper bound [fraction_reaction] <-> Maltohexaose0 [medium] + 0.01 agitata_TF_cpd90007_agitata_e0_agitata_e lower bound [fraction_reaction]

584. Maltoundecaose-e0 Transfer (agitata_TF_cpd90006_agitata_e0_agitata_e)
   Maltoundecaose0 [agitata_e] + 0.01 agitata_TF_cpd90006_agitata_e0_agitata_e upper bound [fraction_reaction] <-> Maltoundecaose0 [medium] + 0.01 agitata_TF_cpd90006_agitata_e0_agitata_e lower bound [fraction_reaction]

585. CO2-e0 Transfer (agitata_TF_co2_agitata_e)
   CO20 [agitata_e] + 0.01 agitata_TF_co2_agitata_e upper bound [fraction_reaction] <-> CO20 [medium] + 0.01 agitata_TF_co2_agitata_e lower bound [fraction_reaction]

586. CO(2) exchange (mcaps_TF_co2_mcaps_e)
   0.01 mcaps_TF_co2_mcaps_e upper bound [fraction_reaction] + CO(2) [mcaps_e] <-> 0.01 mcaps_TF_co2_mcaps_e lower bound [fraction_reaction] + CO20 [medium]

587. 5-Methylthio-D-ribose-e0 Transfer (agitata_TF_5mtr_agitata_e)
   5-Methylthio-D-ribose0 [agitata_e] + 0.01 agitata_TF_5mtr_agitata_e upper bound [fraction_reaction] <-> 5-Methylthio-D-ribose0 [medium] + 0.01 agitata_TF_5mtr_agitata_e lower bound [fraction_reaction]

588. Urea-e0 Transfer (agitata_TF_urea_agitata_e)
   Urea0 [agitata_e] + 0.01 agitata_TF_urea_agitata_e upper bound [fraction_reaction] <-> Urea0 [medium] + 0.01 agitata_TF_urea_agitata_e lower bound [fraction_reaction]

589. urea_c exchange (mcaps_TF_urea_mcaps_e)
   0.01 mcaps_TF_urea_mcaps_e upper bound [fraction_reaction] + urea_c [mcaps_e] <-> 0.01 mcaps_TF_urea_mcaps_e lower bound [fraction_reaction] + Urea0 [medium]

590. (R)-1,2-Propanediol-e0 Transfer (agitata_TF_12ppd__R_agitata_e)
   (R)-1,2-Propanediol0 [agitata_e] + 0.01 agitata_TF_12ppd__R_agitata_e upper bound [fraction_reaction] <-> (R)-1,2-Propanediol0 [medium] + 0.01 agitata_TF_12ppd__R_agitata_e lower bound [fraction_reaction]

591. DMSO-e0 Transfer (agitata_TF_dmso_agitata_e)
   DMSO0 [agitata_e] + 0.01 agitata_TF_dmso_agitata_e upper bound [fraction_reaction] <-> DMSO0 [medium] + 0.01 agitata_TF_dmso_agitata_e lower bound [fraction_reaction]

592. Ethanol-e0 Transfer (agitata_TF_agitata_etoh_agitata_e)
   Ethanol0 [agitata_e] + 0.01 agitata_TF_agitata_etoh_agitata_e upper bound [fraction_reaction] <-> Ethanol0 [medium] + 0.01 agitata_TF_agitata_etoh_agitata_e lower bound [fraction_reaction]

593. H2S-e0 Transfer (agitata_TF_h2s_agitata_e)
   H2S0 [agitata_e] + 0.01 agitata_TF_h2s_agitata_e upper bound [fraction_reaction] <-> H2S0 [medium] + 0.01 agitata_TF_h2s_agitata_e lower bound [fraction_reaction]

594. indol-e0 Transfer (agitata_TF_indole_agitata_e)
   indol0 [agitata_e] + 0.01 agitata_TF_indole_agitata_e upper bound [fraction_reaction] <-> indol0 [medium] + 0.01 agitata_TF_indole_agitata_e lower bound [fraction_reaction]

595. MTTL-e0 Transfer (agitata_TF_ch4s_agitata_e)
   MTTL0 [agitata_e] + 0.01 agitata_TF_ch4s_agitata_e upper bound [fraction_reaction] <-> MTTL0 [medium] + 0.01 agitata_TF_ch4s_agitata_e lower bound [fraction_reaction]

596. Methane-e0 Transfer (agitata_TF_ch4_agitata_e)
   Methane0 [agitata_e] + 0.01 agitata_TF_ch4_agitata_e upper bound [fraction_reaction] <-> Methane0 [medium] + 0.01 agitata_TF_ch4_agitata_e lower bound [fraction_reaction]

597. methane exchange (mcaps_TF_ch4_mcaps_e)
   0.01 mcaps_TF_ch4_mcaps_e upper bound [fraction_reaction] + methane [mcaps_e] <-> 0.01 mcaps_TF_ch4_mcaps_e lower bound [fraction_reaction] + Methane0 [medium]

598. CO-e0 Transfer (agitata_TF_co_agitata_e)
   CO0 [agitata_e] + 0.01 agitata_TF_co_agitata_e upper bound [fraction_reaction] <-> CO0 [medium] + 0.01 agitata_TF_co_agitata_e lower bound [fraction_reaction]

599. CO exchange (mcaps_TF_co_mcaps_e)
   0.01 mcaps_TF_co_mcaps_e upper bound [fraction_reaction] + carbon monoxide(1+) [mcaps_e] <-> 0.01 mcaps_TF_co_mcaps_e lower bound [fraction_reaction] + CO0 [medium]

600. Methanol-e0 Transfer (agitata_TF_meoh_agitata_e)
   Methanol0 [agitata_e] + 0.01 agitata_TF_meoh_agitata_e upper bound [fraction_reaction] <-> Methanol0 [medium] + 0.01 agitata_TF_meoh_agitata_e lower bound [fraction_reaction]

601. methanol exchange (mcaps_TF_meoh_mcaps_e)
   0.01 mcaps_TF_meoh_mcaps_e upper bound [fraction_reaction] + methanol [mcaps_e] <-> 0.01 mcaps_TF_meoh_mcaps_e lower bound [fraction_reaction] + Methanol0 [medium]

602. N2-e0 Transfer (agitata_TF_n2_agitata_e)
   N20 [agitata_e] + 0.01 agitata_TF_n2_agitata_e upper bound [fraction_reaction] <-> N20 [medium] + 0.01 agitata_TF_n2_agitata_e lower bound [fraction_reaction]

603. N2 exchange (mcaps_TF_n2_mcaps_e)
   0.01 mcaps_TF_n2_mcaps_e upper bound [fraction_reaction] + dinitrogen [mcaps_e] <-> 0.01 mcaps_TF_n2_mcaps_e lower bound [fraction_reaction] + N20 [medium]

604. hn-e0 Transfer (agitata_TF_cpd11632_agitata_e0_agitata_e)
   hn0 [agitata_e] + 0.01 agitata_TF_cpd11632_agitata_e0_agitata_e upper bound [fraction_reaction] <-> hn [medium] + 0.01 agitata_TF_cpd11632_agitata_e0_agitata_e lower bound [fraction_reaction]

605. Sink needed for p-cresol (agitata_DM_agitata_cpd01042_agitata_c0_agitata_c)
   p-Cresol0 [agitata_c] + 0.01 agitata_DM_agitata_cpd01042_agitata_c0_agitata_c upper bound [fraction_reaction] ->

606. Butyrate-e0 Transfer (agitata_TF_but_agitata_e)
   Butyrate0 [agitata_e] + 0.01 agitata_TF_but_agitata_e upper bound [fraction_reaction] <-> Butyrate0 [medium] + 0.01 agitata_TF_but_agitata_e lower bound [fraction_reaction]

607. EX cpd11416 (agitata_bio_cpd11416_c0)
   Biomass [agitata_bio] + 0.01 agitata_bio_cpd11416_c0 upper bound [fraction_reaction] -> Biomass [agitata_medium]

608. agitata_to_community_biomass
   Fraction Biomass Metabolite of agitata [fraction_reaction] + 0.01 agitata_to_community_biomass upper bound [fraction_reaction] + Biomass [agitata_medium] -> Biomass [medium]

609. Citrate-e0 Transfer (agitata_TF_cit_agitata_e)
   Citrate0 [agitata_e] + 0.01 agitata_TF_cit_agitata_e upper bound [fraction_reaction] <-> Citrate0 [medium] + 0.01 agitata_TF_cit_agitata_e lower bound [fraction_reaction]

610. 4-Hydroxybenzoate-e0 Transfer (agitata_TF_4hbz_agitata_e)
   4-Hydroxybenzoate0 [agitata_e] + 0.01 agitata_TF_4hbz_agitata_e upper bound [fraction_reaction] <-> 4-Hydroxybenzoate0 [medium] + 0.01 agitata_TF_4hbz_agitata_e lower bound [fraction_reaction]

611. L-Asparagine-e0 Transfer (agitata_TF_asn__L_agitata_e)
   L-Asparagine0 [agitata_e] + 0.01 agitata_TF_asn__L_agitata_e upper bound [fraction_reaction] <-> L-Asparagine0 [medium] + 0.01 agitata_TF_asn__L_agitata_e lower bound [fraction_reaction]

612. Glycine-e0 Transfer (agitata_TF_gly_agitata_e)
   Glycine0 [agitata_e] + 0.01 agitata_TF_gly_agitata_e upper bound [fraction_reaction] <-> Glycine0 [medium] + 0.01 agitata_TF_gly_agitata_e lower bound [fraction_reaction]

613. L-Proline-e0 Transfer (agitata_TF_pro__L_agitata_e)
   L-Proline0 [agitata_e] + 0.01 agitata_TF_pro__L_agitata_e upper bound [fraction_reaction] <-> L-Proline0 [medium] + 0.01 agitata_TF_pro__L_agitata_e lower bound [fraction_reaction]

614. S-Adenosyl-L-methionine-e0 Transfer (agitata_TF_amet_agitata_e)
   S-Adenosyl-L-methionine0 [agitata_e] + 0.01 agitata_TF_amet_agitata_e upper bound [fraction_reaction] <-> S-Adenosyl-L-methionine0 [medium] + 0.01 agitata_TF_amet_agitata_e lower bound [fraction_reaction]

615. Oxalate-e0 Transfer (agitata_TF_oxa_agitata_e)
   Oxalate0 [agitata_e] + 0.01 agitata_TF_oxa_agitata_e upper bound [fraction_reaction] <-> Oxalate0 [medium] + 0.01 agitata_TF_oxa_agitata_e lower bound [fraction_reaction]

616. Transfer for Perchlorate (agitata_TF_clo4_agitata_e)
   Perchlorate0 [agitata_e] + 0.01 agitata_TF_clo4_agitata_e upper bound [fraction_reaction] <-> Perchlorate0 [medium] + 0.01 agitata_TF_clo4_agitata_e lower bound [fraction_reaction]

617. Perchlorate transport (e → c) (agitata_ClO4tex)
   Perchlorate0 [agitata_e] + 0.01 agitata_ClO4tex upper bound [fraction_reaction] -> Perchlorate-c0 [agitata_p]

618. Perchlorate reductase (agitata_PCR_AB)
   Perchlorate-c0 [agitata_p] + Ubiquinol-80 [agitata_c] + 0.01 agitata_PCR_AB upper bound [fraction_reaction] -> Chlorate [agitata_p] + H2O0 [agitata_c] + Ubiquinone-80 [agitata_c]

619. Perchlorate reductase (ClO3) (agitata_PCR_AB2)
   Chlorate [agitata_p] + Ubiquinol-80 [agitata_c] + 0.01 agitata_PCR_AB2 upper bound [fraction_reaction] -> Chlorite-c0 [agitata_p] + H2O0 [agitata_c] + Ubiquinone-80 [agitata_c]

620. Chlorite dismutase (agitata_CLD_agitata_p)
   Chlorite-c0 [agitata_p] + 0.01 agitata_CLD_agitata_p upper bound [fraction_reaction] -> Cl--c0 [agitata_p] + O2 [agitata_p]

621. ClO2 transport via diffusion (extracellular to periplasm) (agitata_CLO2tex)
   Chlorite-c0 [agitata_p] + 0.01 agitata_CLO2tex upper bound [fraction_reaction] <-> Chlorite [agitata_e] + 0.01 agitata_CLO2tex lower bound [fraction_reaction]

622. Chlorite exchange (agitata_TF_clo2_agitata_e)
   Chlorite [agitata_e] + 0.01 agitata_TF_clo2_agitata_e upper bound [fraction_reaction] <-> Chlorite [medium] + 0.01 agitata_TF_clo2_agitata_e lower bound [fraction_reaction]

623. ClO3 transport (agitata_ClO3tex)
   Chlorate [agitata_p] + 0.01 agitata_ClO3tex upper bound [fraction_reaction] <-> Chlorate [agitata_e] + 0.01 agitata_ClO3tex lower bound [fraction_reaction]

624. Chlorate exchange (agitata_TF_clo3_agitata_e)
   Chlorate [agitata_e] + 0.01 agitata_TF_clo3_agitata_e upper bound [fraction_reaction] <-> Chlorate [medium] + 0.01 agitata_TF_clo3_agitata_e lower bound [fraction_reaction]

625. Phosphate  transport via diffusion (extracellular to periplasm) (agitata_PItex)
   Phosphate0 [agitata_e] + 0.01 agitata_PItex upper bound [fraction_reaction] <-> Phosphate [agitata_p] + 0.01 agitata_PItex lower bound [fraction_reaction]

626. O2 transport via diffusion (periplasm) (agitata_O2tpp)
   O2 [agitata_p] + 0.01 agitata_O2tpp upper bound [fraction_reaction] <-> O20 [agitata_c] + 0.01 agitata_O2tpp lower bound [fraction_reaction]

627. 2-Nitropropane:oxygen 2-oxidoreductase (agitata_rxn00019_agitata_c0_agitata_c), EC 1.13.12.16, 1.13.11.32
   2 2-Nitropropane0 [agitata_c] + O20 [agitata_c] + 0.01 agitata_rxn00019_agitata_c0_agitata_c upper bound [fraction_reaction] -> 2 Acetone0 [agitata_c] + 2 H+0 [agitata_c] + 2 Nitrite0 [agitata_c]
   Genes: agitata_NZ_KI912532_1_2280257_2281165

628. Acetone diffusion (agitata_rxn90022_c0)
   Acetone0 [agitata_c] + 0.01 agitata_rxn90022_c0 upper bound [fraction_reaction] <-> Acetone0 [agitata_e] + 0.01 agitata_rxn90022_c0 lower bound [fraction_reaction]

629. Acetone-e0 Transfer (agitata_TF_acetone_agitata_e)
   Acetone0 [agitata_e] + 0.01 agitata_TF_acetone_agitata_e upper bound [fraction_reaction] <-> Acetone0 [medium] + 0.01 agitata_TF_acetone_agitata_e lower bound [fraction_reaction]

630. Oxygen transport via diffusion (extracellular to periplasm) (agitata_O2tex)
   O2 [agitata_p] + 0.01 agitata_O2tex upper bound [fraction_reaction] <-> O20 [agitata_e] + 0.01 agitata_O2tex lower bound [fraction_reaction]

631. O2-e0 Transfer (agitata_TF_o2_agitata_e)
   O20 [agitata_e] + 0.01 agitata_TF_o2_agitata_e upper bound [fraction_reaction] <-> O20 [medium] + 0.01 agitata_TF_o2_agitata_e lower bound [fraction_reaction]

632. dioxygen exchange (mcaps_TF_o2_mcaps_e)
   0.01 mcaps_TF_o2_mcaps_e upper bound [fraction_reaction] + dioxygen [mcaps_e] <-> 0.01 mcaps_TF_o2_mcaps_e lower bound [fraction_reaction] + O20 [medium]

633. L-Lactate exchange (agitata_TF_lac__L_agitata_e)
   L-Lactate [agitata_e] + 0.01 agitata_TF_lac__L_agitata_e upper bound [fraction_reaction] <-> L-Lactate [medium] + 0.01 agitata_TF_lac__L_agitata_e lower bound [fraction_reaction]

634. L-Tyrosine0 exchange (agitata_TF_tyr__L_agitata_e)
   L-Tyrosine0 [agitata_e] + 0.01 agitata_TF_tyr__L_agitata_e upper bound [fraction_reaction] <-> L-Tyrosine0 [medium] + 0.01 agitata_TF_tyr__L_agitata_e lower bound [fraction_reaction]

635. Folate0 exchange (agitata_TF_fol_agitata_e)
   Folate0 [agitata_e] + 0.01 agitata_TF_fol_agitata_e upper bound [fraction_reaction] <-> Folate0 [medium] + 0.01 agitata_TF_fol_agitata_e lower bound [fraction_reaction]

636. folate exchange (mcaps_TF_fol_mcaps_e)
   0.01 mcaps_TF_fol_mcaps_e upper bound [fraction_reaction] + folate [mcaps_e] <-> 0.01 mcaps_TF_fol_mcaps_e lower bound [fraction_reaction] + Folate0 [medium]

637. adenine transport via diffusion (extracellular to periplasm) (mcaps_ADEtex)
   adenine [mcaps_e] + 0.01 mcaps_ADEtex upper bound [fraction_reaction] <-> 0.01 mcaps_ADEtex lower bound [fraction_reaction] + adenine [mcaps_p]

638. Adenine transport via proton symport (reversible) (periplasm) (mcaps_ADEt2rpp)
   adenine [mcaps_p] + H(+) [mcaps_p] + 0.01 mcaps_ADEt2rpp upper bound [fraction_reaction] <-> adenine [mcaps_c] + 0.01 mcaps_ADEt2rpp lower bound [fraction_reaction] + H(+) [mcaps_c]
   Genes: mcaps_MCA1664

639. S-adenosylhomocysteine nucleosidase (mcaps_AHCYSNS_mcaps_c)
   S-(5-deoxy-D-ribos-5-yl)-L-homocysteine zwitterion [mcaps_c] + 0.01 mcaps_AHCYSNS_mcaps_c upper bound [fraction_reaction] + adenine [mcaps_c] -> S-adenosyl-L-homocysteine [mcaps_c] + H2O [mcaps_c]
   Genes: mcaps_MCA0811

640. Adenosylhomocysteinase (mcaps_AHCi_mcaps_c)
   0.01 mcaps_AHCi_mcaps_c upper bound [fraction_reaction] + S-adenosyl-L-homocysteine [mcaps_c] + H2O [mcaps_c] -> homocysteine zwitterion [mcaps_c] + adenosine [mcaps_c]
   Genes: mcaps_MCA0138

641. Adenosine kinase (mcaps_ADNK1_mcaps_c)
   adenosine [mcaps_c] + 0.01 mcaps_ADNK1_mcaps_c upper bound [fraction_reaction] + ATP [mcaps_c] -> ADP [mcaps_c] + AMP [mcaps_c] + H(+) [mcaps_c]
   Genes: mcaps_MCA0047 or mcaps_MCA0448 or mcaps_MCA0827 or mcaps_MCA1322 or mcaps_MCA2418

642. 5'-nucleotidase (AMP) (mcaps_NTD7_mcaps_c)
   0.01 mcaps_NTD7_mcaps_c upper bound [fraction_reaction] + adenosine [mcaps_c] + phosphate [mcaps_c] -> AMP [mcaps_c] + H2O [mcaps_c]
   Genes: mcaps_MCA0448 or mcaps_MCA0827 or mcaps_MCA1322 or mcaps_MCA2418 or mcaps_MCA0047

643. BHMT (mcaps_BHMT_mcaps_c)
   betaine [mcaps_c] + 0.01 mcaps_BHMT_mcaps_c upper bound [fraction_reaction] + homocysteine zwitterion [mcaps_c] <-> N,N-dimethylglycine zwitterion [mcaps_c] + 0.01 mcaps_BHMT_mcaps_c lower bound [fraction_reaction] + L-methionine zwitterion [mcaps_c]
   Genes: mcaps_MCA1545 or mcaps_MCA2260

644. Oxygen Independent coproporphyrinogen-III oxidase (mcaps_CPPPGO2_mcaps_c)
   2 5'-deoxyadenosine [mcaps_c] + 0.01 mcaps_CPPPGO2_mcaps_c upper bound [fraction_reaction] + 2 CO(2) [mcaps_c] + 2 L-methionine zwitterion [mcaps_c] + protoporphyrinogen(2-) [mcaps_c] -> 2 S-adenosyl-L-methionine [mcaps_c] + coproporphyrinogen III(4-) [mcaps_c]
   Genes: mcaps_MCA0115 or mcaps_MCA3079 or mcaps_MCA2791

645. 3-Dimethylubiquinonol 3-methyltransferase (mcaps_DMQMT)
   2-Octaprenyl-3-methyl-5-hydroxy-6-methoxy-1,4-benzoquinol [mcaps_c] + 0.01 mcaps_DMQMT upper bound [fraction_reaction] + S-adenosyl-L-methionine [mcaps_c] -> S-adenosyl-L-homocysteine [mcaps_c] + H(+) [mcaps_c] + Ubiquinol-8 [mcaps_im]
   Genes: mcaps_MCA1164 or mcaps_MCA1272

646. Cobalt precorrin 5b methyltransferase (mcaps_CODSCL5BMT_mcaps_c)
   cobalt-precorrin-6A [mcaps_c] + 0.01 mcaps_CODSCL5BMT_mcaps_c upper bound [fraction_reaction] + S-adenosyl-L-homocysteine [mcaps_c] + 2 H(+) [mcaps_c] -> Cobalt-precorrin 5B [mcaps_c] + S-adenosyl-L-methionine [mcaps_c]
   Genes: mcaps_MCA2297

647. Adenosylmethionine decarboxylase (mcaps_ADMDC_mcaps_c)
   0.01 mcaps_ADMDC_mcaps_c upper bound [fraction_reaction] + S-adenosyl-L-methionine [mcaps_c] + H(+) [mcaps_c] -> S-adenosylmethioninaminium [mcaps_c] + CO(2) [mcaps_c]
   Genes: mcaps_MCA1749

648. CO2 transporter via diffusion (mcaps_CO2t)
   CO(2) [mcaps_c] + 0.01 mcaps_CO2t upper bound [fraction_reaction] <-> CO(2) [mcaps_e] + 0.01 mcaps_CO2t lower bound [fraction_reaction]

649. HCO3 equilibration reaction (mcaps_HCO3E_mcaps_c)
   0.01 mcaps_HCO3E_mcaps_c upper bound [fraction_reaction] + CO(2) [mcaps_c] + H2O [mcaps_c] <-> 0.01 mcaps_HCO3E_mcaps_c lower bound [fraction_reaction] + H(+) [mcaps_c] + bicarbonate [mcaps_c]
   Genes: mcaps_MCA0910 or mcaps_MCA1080 or mcaps_MCA1442 or mcaps_MCA1665

650. Acetyl-CoA carboxylase (mcaps_ACCOAC_mcaps_c)
   bicarbonate [mcaps_c] + 0.01 mcaps_ACCOAC_mcaps_c upper bound [fraction_reaction] + acetyl-CoA(4-) [mcaps_c] + ATP [mcaps_c] -> malonyl-CoA(5-) [mcaps_c] + ADP [mcaps_c] + H(+) [mcaps_c] + phosphate [mcaps_c]
   Genes: mcaps_MCA1045 or mcaps_MCA1046 or mcaps_MCA1804 or mcaps_MCA2493

651. Malonyl-CoA-ACP transacylase (mcaps_MCOATA_mcaps_c)
   0.01 mcaps_MCOATA_mcaps_c upper bound [fraction_reaction] + holo-[acylarrier protein] [mcaps_c] + malonyl-CoA(5-) [mcaps_c] <-> 0.01 mcaps_MCOATA_mcaps_c lower bound [fraction_reaction] + CoA [mcaps_c] + carboxyacetyl-[acylarrier protein] [mcaps_c]
   Genes: mcaps_MCA2002

652. 3-oxoacyl-[acyl-carrier-protein] synthase (n-C10:0) (mcaps__3OAS100_mcaps_c)
   octanoyl-[acylarrier protein] [mcaps_c] + 0.01 mcaps__3OAS100_mcaps_c upper bound [fraction_reaction] + H(+) [mcaps_c] + carboxyacetyl-[acylarrier protein] [mcaps_c] -> 3-Oxodecanoyl-[acp] [mcaps_c] + holo-[acylarrier protein] [mcaps_c] + CO(2) [mcaps_c]
   Genes: mcaps_MCA1999 or mcaps_MCA0924 or mcaps_MCA2879

653. Acetyl-CoA ACP transacylase (mcaps_ACOATA_mcaps_c)
   0.01 mcaps_ACOATA_mcaps_c upper bound [fraction_reaction] + holo-[acylarrier protein] [mcaps_c] + acetyl-CoA(4-) [mcaps_c] <-> acetyl-[acylarrier protein] [mcaps_c] + 0.01 mcaps_ACOATA_mcaps_c lower bound [fraction_reaction] + CoA [mcaps_c]
   Genes: mcaps_MCA2003

654. Beta-ketoacyl-ACP synthase (mcaps_KAS14_mcaps_c)
   0.01 mcaps_KAS14_mcaps_c upper bound [fraction_reaction] + acetyl-[acylarrier protein] [mcaps_c] + H(+) [mcaps_c] + carboxyacetyl-[acylarrier protein] [mcaps_c] <-> 0.01 mcaps_KAS14_mcaps_c lower bound [fraction_reaction] + holo-[acylarrier protein] [mcaps_c] + acetoacetyl-[acylarrier protein] [mcaps_c] + CO(2) [mcaps_c]
   Genes: mcaps_MCA2003 or mcaps_MCA0924 or mcaps_MCA2879 or mcaps_MCA1999

655. Propanoyl-CoA-ACP transacylase (mcaps_PCOATAi_mcaps_c)
   0.01 mcaps_PCOATAi_mcaps_c upper bound [fraction_reaction] + holo-[acylarrier protein] [mcaps_c] + propionyl-CoA(4-) [mcaps_c] -> CoA [mcaps_c] + Propanoyl-[acylarrier protein] [mcaps_c]
   Genes: mcaps_MCA2003

656. 3-oxoacyl-[acyl-carrier-protein] reductase (n-C4:0) (mcaps__3OAR40_1_mcaps_c)
   acetoacetyl-[acylarrier protein] [mcaps_c] + 0.01 mcaps__3OAR40_1_mcaps_c upper bound [fraction_reaction] + H(+) [mcaps_c] + NADPH [mcaps_c] <-> 0.01 mcaps__3OAR40_1_mcaps_c lower bound [fraction_reaction] + (3R)-3-Hydroxybutanoyl-[acylarrier protein] [mcaps_c] + NADP(+) [mcaps_c]
   Genes: mcaps_MCA0927 or mcaps_MCA2001

657. 3-hydroxyacyl-[acyl-carrier-protein] dehydratase (n-C4:0) (mcaps__3HAD40_1_mcaps_c)
   (3R)-3-Hydroxybutanoyl-[acylarrier protein] [mcaps_c] + 0.01 mcaps__3HAD40_1_mcaps_c upper bound [fraction_reaction] <-> But-2-enoyl-[acylarrier protein] [mcaps_c] + 0.01 mcaps__3HAD40_1_mcaps_c lower bound [fraction_reaction] + H2O [mcaps_c]
   Genes: mcaps_MCA2445 or mcaps_MCA2878

658. Enoyl-[acyl-carrier-protein] reductase (NADH) (n-C4:0) (mcaps_EAR40x_mcaps_c)
   0.01 mcaps_EAR40x_mcaps_c upper bound [fraction_reaction] + But-2-enoyl-[acylarrier protein] [mcaps_c] + H(+) [mcaps_c] + NADH(2-) [mcaps_c] -> Butyryl-[acp] [mcaps_c] + NAD(+) [mcaps_c]
   Genes: mcaps_MCA1263

659. 3-oxoacyl-[acyl-carrier-protein] synthase (n-C6:0) (mcaps__3OAS60_mcaps_c)
   Butyryl-[acp] [mcaps_c] + 0.01 mcaps__3OAS60_mcaps_c upper bound [fraction_reaction] + H(+) [mcaps_c] + carboxyacetyl-[acylarrier protein] [mcaps_c] -> 3-Oxohexanoyl-[acp] [mcaps_c] + holo-[acylarrier protein] [mcaps_c] + CO(2) [mcaps_c]
   Genes: mcaps_MCA1999 or mcaps_MCA0924 or mcaps_MCA2879

660. 3-oxoacyl-[acyl-carrier-protein] reductase (n-C6:0) (mcaps__3OAR60_mcaps_c)
   3-Oxohexanoyl-[acp] [mcaps_c] + 0.01 mcaps__3OAR60_mcaps_c upper bound [fraction_reaction] + H(+) [mcaps_c] + NADPH [mcaps_c] <-> 0.01 mcaps__3OAR60_mcaps_c lower bound [fraction_reaction] + (R)-3-Hydroxyhexanoyl-[acp] [mcaps_c] + NADP(+) [mcaps_c]
   Genes: mcaps_MCA0927 or mcaps_MCA2001

661. 3-hydroxyacyl-[acyl-carrier-protein] dehydratase (n-C6:0) (mcaps__3HAD60_mcaps_c)
   (R)-3-Hydroxyhexanoyl-[acp] [mcaps_c] + 0.01 mcaps__3HAD60_mcaps_c upper bound [fraction_reaction] <-> trans-Hex-2-enoyl-[acp] [mcaps_c] + 0.01 mcaps__3HAD60_mcaps_c lower bound [fraction_reaction] + H2O [mcaps_c]
   Genes: mcaps_MCA2445 or mcaps_MCA2878

662. Enoyl-[acyl-carrier-protein] reductase (NADH) (n-C6:0) (mcaps_EAR60x_mcaps_c)
   0.01 mcaps_EAR60x_mcaps_c upper bound [fraction_reaction] + H(+) [mcaps_c] + NADH(2-) [mcaps_c] + trans-Hex-2-enoyl-[acp] [mcaps_c] -> Hexanoyl-[acp] [mcaps_c] + NAD(+) [mcaps_c]
   Genes: mcaps_MCA1263

663. 3-oxoacyl-[acyl-carrier-protein] synthase (n-C8:0) (mcaps__3OAS80_mcaps_c)
   Hexanoyl-[acp] [mcaps_c] + 0.01 mcaps__3OAS80_mcaps_c upper bound [fraction_reaction] + H(+) [mcaps_c] + carboxyacetyl-[acylarrier protein] [mcaps_c] -> 3-Oxooctanoyl-[acp] [mcaps_c] + holo-[acylarrier protein] [mcaps_c] + CO(2) [mcaps_c]
   Genes: mcaps_MCA1999 or mcaps_MCA0924 or mcaps_MCA2879

664. 3-oxoacyl-[acyl-carrier-protein] reductase (n-C8:0) (mcaps__3OAR80_mcaps_c)
   3-Oxooctanoyl-[acp] [mcaps_c] + 0.01 mcaps__3OAR80_mcaps_c upper bound [fraction_reaction] + H(+) [mcaps_c] + NADPH [mcaps_c] <-> 0.01 mcaps__3OAR80_mcaps_c lower bound [fraction_reaction] + (3R)-3-Hydroxyoctanoyl-[acylarrier protein] [mcaps_c] + NADP(+) [mcaps_c]
   Genes: mcaps_MCA0927 or mcaps_MCA2001

665. 3-hydroxyacyl-[acyl-carrier-protein] dehydratase (n-C8:0) (mcaps__3HAD80_mcaps_c)
   (3R)-3-Hydroxyoctanoyl-[acylarrier protein] [mcaps_c] + 0.01 mcaps__3HAD80_mcaps_c upper bound [fraction_reaction] <-> trans-Oct-2-enoyl-[acp] [mcaps_c] + 0.01 mcaps__3HAD80_mcaps_c lower bound [fraction_reaction] + H2O [mcaps_c]
   Genes: mcaps_MCA2445 or mcaps_MCA2878

666. Enoyl-[acyl-carrier-protein] reductase (NADH) (n-C8:0) (mcaps_EAR80x_mcaps_c)
   0.01 mcaps_EAR80x_mcaps_c upper bound [fraction_reaction] + H(+) [mcaps_c] + NADH(2-) [mcaps_c] + trans-Oct-2-enoyl-[acp] [mcaps_c] -> NAD(+) [mcaps_c] + octanoyl-[acylarrier protein] [mcaps_c]
   Genes: mcaps_MCA1263

667. 3,4-Dihydroxyphenylethyleneglycol NAD+ oxidoreductase (mcaps__34DHOXPEGOX_mcaps_c)
   3,4-dihydroxymandelaldehyde [mcaps_c] + 0.01 mcaps__34DHOXPEGOX_mcaps_c upper bound [fraction_reaction] + H(+) [mcaps_c] + NADH(2-) [mcaps_c] <-> 3,4-dihydroxyphenylethyleneglycol [mcaps_c] + 0.01 mcaps__34DHOXPEGOX_mcaps_c lower bound [fraction_reaction] + NAD(+) [mcaps_c]
   Genes: mcaps_MCA0775

668. Alcohol dehydrogenase  reverse rxn  acetaldehyde   ethanol (mcaps_ALCD2ir_mcaps_c)
   ethanol [mcaps_c] + 0.01 mcaps_ALCD2ir_mcaps_c upper bound [fraction_reaction] + NAD(+) [mcaps_c] -> acetaldehyde [mcaps_c] + H(+) [mcaps_c] + NADH(2-) [mcaps_c]
   Genes: mcaps_MCA0775 or mcaps_MCA0299 or mcaps_MCA0779 or mcaps_MCA0782

669. Demand needed to allow acetaldehyde to leave system (mcaps_DM_acald_mcaps_c)
   0.01 mcaps_DM_acald_mcaps_c upper bound [fraction_reaction] + acetaldehyde [mcaps_c] ->

670. type-1 nadh:quinone oxidoreductase (H+-translocating) (mcaps_NADH16pp)
   0.01 mcaps_NADH16pp upper bound [fraction_reaction] + 4 H(+) [mcaps_c] + NADH(2-) [mcaps_c] + Ubiquinone-8 [mcaps_im] -> 3 H(+) [mcaps_p] + NAD(+) [mcaps_c] + Ubiquinol-8 [mcaps_im]
   Genes: mcaps_MCA1347 and mcaps_MCA1348 and mcaps_MCA1349 and mcaps_MCA1350 and mcaps_MCA1351 and mcaps_MCA1352 and mcaps_MCA1353 and mcaps_MCA1354 and mcaps_MCA1355 and mcaps_MCA1356 and mcaps_MCA1357 and mcaps_MCA1358 and mcaps_MCA1359

671. 1 H(+) + 1 NADH(2-) + 1 orotate = 1 (S)-dihydroorotate + 1 NAD(+) (mcaps_DHORD_NADi_mcaps_c)
   (S)-dihydroorotate [mcaps_c] + 0.01 mcaps_DHORD_NADi_mcaps_c upper bound [fraction_reaction] + NAD(+) [mcaps_c] -> H(+) [mcaps_c] + NADH(2-) [mcaps_c] + orotate [mcaps_c]
   Genes: mcaps_MCA0768 or mcaps_MCA1242

672. type-2 nadh:quinone oxidoreductase (non-electrogenic) (mcaps_NADH5ppi)
   H(+) [mcaps_c] + NADH(2-) [mcaps_c] + Ubiquinone-8 [mcaps_im] -> NAD(+) [mcaps_c] + Ubiquinol-8 [mcaps_im]
   Genes: mcaps_MCA1918 Closed in the default model.

673. formate:NADP+ oxidoreductase (mcaps_FDH_mcaps_c)
   0.01 mcaps_FDH_mcaps_c upper bound [fraction_reaction] + formate [mcaps_c] + NAD(+) [mcaps_c] -> CO(2) [mcaps_c] + NADH(2-) [mcaps_c]
   Genes: (mcaps_MCA2576 or mcaps_MCA1391 or mcaps_MCA1210) and (mcaps_MCA1393 or mcaps_MCA1208) and (mcaps_MCA1209 or mcaps_MCA1392) and mcaps_MCA1390 and mcaps_MCA1389

674. Malic enzyme (NAD) (mcaps_ME1_mcaps_c)
   0.01 mcaps_ME1_mcaps_c upper bound [fraction_reaction] + (S)-malate [mcaps_c] + NAD(+) [mcaps_c] <-> 0.01 mcaps_ME1_mcaps_c lower bound [fraction_reaction] + CO(2) [mcaps_c] + NADH(2-) [mcaps_c] + pyruvate [mcaps_c]
   Genes: mcaps_MCA1836

675. Nicotinate-nucleotide diphosphorylase (carboxylating) (mcaps_NNDPR_mcaps_c)
   quinolinate(2-) [mcaps_c] + 0.01 mcaps_NNDPR_mcaps_c upper bound [fraction_reaction] + 2 H(+) [mcaps_c] + 5-phosphoribosyl diphosphate [mcaps_c] <-> 0.01 mcaps_NNDPR_mcaps_c lower bound [fraction_reaction] + CO(2) [mcaps_c] + nicotinate beta-D-ribonucleotide [mcaps_c] + diphosphate(3-) [mcaps_c]
   Genes: mcaps_MCA3101

676. Octaprenyl-hydroxybenzoate decarboxylase (mcaps_OPHBDC_mcaps_c)
   0.01 mcaps_OPHBDC_mcaps_c upper bound [fraction_reaction] + 4-hydroxy-3-octaprenylbenzoate [mcaps_c] + H(+) [mcaps_c] <-> 2-octaprenylphenol [mcaps_c] + 0.01 mcaps_OPHBDC_mcaps_c lower bound [fraction_reaction] + CO(2) [mcaps_c]
   Genes: mcaps_MCA1240 or mcaps_MCA3063

677. 2-Octaprenylphenol hydroxylase (mcaps_OPHHX_mcaps_c)
   0.01 mcaps_OPHHX_mcaps_c upper bound [fraction_reaction] + 2-octaprenylphenol [mcaps_c] + 0.5 dioxygen [mcaps_c] -> 3-(all-trans-octaprenyl)benzene-1,2-diol [mcaps_c]
   Genes: mcaps_MCA1871 or mcaps_MCA2019

678. 2-octaprenyl-6-hydroxyphenol methylase (mcaps_OHPHM_mcaps_c)
   3-(all-trans-octaprenyl)benzene-1,2-diol [mcaps_c] + 0.01 mcaps_OHPHM_mcaps_c upper bound [fraction_reaction] + S-adenosyl-L-methionine [mcaps_c] -> 2-methoxy-6-(all-trans-octaprenyl)phenol [mcaps_c] + S-adenosyl-L-homocysteine [mcaps_c] + H(+) [mcaps_c]
   Genes: mcaps_MCA1164 or mcaps_MCA1272

679. 2-octaprenyl-6-methoxyphenol hydroxylase (mcaps_OMPHHX_mcaps_c)
   0.01 mcaps_OMPHHX_mcaps_c upper bound [fraction_reaction] + 2-methoxy-6-(all-trans-octaprenyl)phenol [mcaps_c] + 0.5 dioxygen [mcaps_c] -> 2-Octaprenyl-6-methoxy-1,4-benzoquinol [mcaps_c]
   Genes: mcaps_MCA2769

680. 2-Octaprenyl-6-methoxy-benzoquinol methylase (mcaps_OMBZLM_mcaps_c)
   2-Octaprenyl-6-methoxy-1,4-benzoquinol [mcaps_c] + 0.01 mcaps_OMBZLM_mcaps_c upper bound [fraction_reaction] + S-adenosyl-L-methionine [mcaps_c] -> 2-Octaprenyl-3-methyl-6-methoxy- 1,4-benzoquinol [mcaps_c] + S-adenosyl-L-homocysteine [mcaps_c] + H(+) [mcaps_c]
   Genes: mcaps_MCA2017